One subsystem of Path2Models BMID000000140556, a genome-scale metabolic model of Thermus thermophilus (strain HB27 / ATCC BAA-163 / DSM 7039): 10 reactions and 10 genes.
The model assigns no subsystems; reactions are grouped by the KEGG pathway of their KEGG reaction, so a group may be only a fragment of its pathway. Arrows are two-way because the pipeline did not curate directions.

- CoA + OPC4-3-ketoacyl-CoA <=> acetyl-CoA(4-) + jasmonoyl-CoA in the intracellular. R07899 (EC 2.3.1.16), encoded by TTC0535 or TTC0623 or MetaCyc_GCAT_636_MONOMER or MetaCyc_GCAT_547_MONOMER.
- H2O + jasmonoyl-CoA <=> H(+) + CoA + (+)-7-iso-jasmonate in the intracellular. R07902 (EC 3.1.2.20, 3.2.1.-), encoded by MetaCyc_GCAT_1473_MONOMER.
- CoA + OPC6-3-ketoacyl-CoA <=> acetyl-CoA(4-) + OPC4-CoA in the intracellular. R07895 (EC 2.3.1.16), encoded by TTC0535 or TTC0623 or MetaCyc_GCAT_636_MONOMER or MetaCyc_GCAT_547_MONOMER.
- CoA + OPC8-3-ketoacyl-CoA <=> acetyl-CoA(4-) + OPC6-CoA in the intracellular. R07891 (EC 2.3.1.16), encoded by TTC0535 or TTC0623 or MetaCyc_GCAT_636_MONOMER or MetaCyc_GCAT_547_MONOMER.
- H(+) + NADH(2-) + OPC4-3-ketoacyl-CoA <=> OPC4-3-hydroxyacyl-CoA + NAD(+) in the intracellular. R07898 (EC 1.1.1.211, 1.1.1.35), encoded by MetaCyc_GCAT_340_MONOMER or MetaCyc_GCAT_546_MONOMER.
- H2O + OPC4-trans-2-enoyl-CoA <=> OPC4-3-hydroxyacyl-CoA in the intracellular. R07897 (EC 4.2.1.17, 4.2.1.74), encoded by MetaCyc_GCAT_617_MONOMER or MetaCyc_GCAT_1730_MONOMER or MetaCyc_GCAT_1806_MONOMER.
- H(+) + NADH(2-) + OPC6-3-ketoacyl-CoA <=> OPC6-3-hydroxyacyl-CoA + NAD(+) in the intracellular. R07894 (EC 1.1.1.211, 1.1.1.35), encoded by MetaCyc_GCAT_340_MONOMER or MetaCyc_GCAT_546_MONOMER.
- H2O + OPC6-trans-2-enoyl-CoA <=> OPC6-3-hydroxyacyl-CoA in the intracellular. R07893 (EC 4.2.1.17, 4.2.1.74), encoded by MetaCyc_GCAT_617_MONOMER or MetaCyc_GCAT_1730_MONOMER or MetaCyc_GCAT_1806_MONOMER.
- H(+) + NADH(2-) + OPC8-3-ketoacyl-CoA <=> OPC8-3-hydroxyacyl-CoA + NAD(+) in the intracellular. R07890 (EC 1.1.1.211, 1.1.1.35), encoded by MetaCyc_GCAT_340_MONOMER or MetaCyc_GCAT_546_MONOMER.
- H2O + OPC8-trans-2-enoyl-CoA <=> OPC8-3-hydroxyacyl-CoA in the intracellular. R07889 (EC 4.2.1.17, 4.2.1.74), encoded by MetaCyc_GCAT_617_MONOMER or MetaCyc_GCAT_1730_MONOMER or MetaCyc_GCAT_1806_MONOMER.

Subsystem: alpha-Linolenic acid metabolism